SRR9220065.asm1 (Gibbons-Lab/2021_microbiome_course_data), a genome-scale metabolic model of an organism or community that the file does not name: subsystems with one or two reactions
The model file names no subsystems; reactions are grouped by the subsystem or pathway that their identifiers have in BiGG, VMH, KEGG or MetaCyc, so a group may be only a fragment of its pathway.

1. 1,3-propanediol dehydrogenase
   H+ + L-Lactaldehyde + NADPH <=> 1,3-Propanediol + NADP+  (cytosol)
   Genes: k141_667_105
2. Manose epimerase
   D-Mannose <=> D-Glucose  (cytosol)
   Genes: k141_651_27
Subsystem: Alternate Carbon

1. 2-dehydropantoate formaldehyde-lyase (3-methyl-2-oxobutanoate-forming), EC 2.1.2.11, 4.1.2.12
   2-Dehydropantoate <=> 3-Methyl-2-oxobutanoate + Formaldehyde  (cytosol)
   Genes: k141_338_59
2. Pantoate---beta-alanine ligase, EC 6.3.2.1
   Beta-Alanine + ATP + (R)-Pantoate => AMP + H+ + (R)-Pantothenate + Diphosphate  (cytosol)
   Genes: k141_338_60
Subsystem: Pantothenate and CoA biosynthesis

1. 2 succinyl 6 hydroxy 2 4 cyclohexadiene 1 carboxylate synthase, EC 2.2.1.9, 2.5.1.64, 4.1.1.71, 4.1.3.-, 4.2.99.20
   2-Oxoglutarate + H+ + Isochorismate <=> 2-Succinyl-6-hydroxy-2,4-cyclohexadiene-1-carboxylate + CO2 + Pyruvate  (cytosol)
   Genes: k141_733_576
2. R05611
   All-trans-Heptaprenyl diphosphate + Isopentenyl diphosphate => All-trans-Octaprenyl diphosphate + Diphosphate  (cytosol)
   Genes: k141_252_87
Subsystem: Ubiquinone and other terpenoid-quinone biosynthesis

1. 3-Aminopropanoate 2-oxoglutarate aminotransferase
   2-Oxoglutarate + Beta-Alanine <=> L-Glutamate + Malonate semialdehyde  (cytosol)
   Genes: k141_160_90 or k141_643_160
Subsystem: Alanine, aspartate and glutamate metabolism

1. 3-oxoadipate CoA-transferase, EC 2.8.3.6
   3-Oxoadipate + Succinyl-CoA => 3-Oxoadipyl-CoA + Succinate  (cytosol)
   Genes: k141_733_536 and k141_733_537
Subsystem: Aromatic Compounds Degradation, B Ketoadipate pathway

1. 3-oxoadipyl-CoA thiolase, EC 2.3.1.16, 2.3.1.174
   CoA + 3-Oxoadipyl-CoA => Acetyl-CoA + Succinyl-CoA  (cytosol)
   Genes: k141_160_156 or k141_493_37
Subsystem: Benzoate degradation

1. 4-Aminobutyraldehyde:NAD+ oxidoreductase, EC 1.2.1.3
   4-Aminobutanal + H2O + NADP+ <=> 4-Aminobutanoate + 2 H+ + NADPH  (cytosol)
   Genes: k141_499_35 or k141_733_42
Subsystem: Urea cycle and metabolism of amino groups

1. 4 hydroxy benzyl alcohol dehydrogenase
   4-Hydroxy-benzyl alcohol + NAD+ <=> 4-Hydroxybenzaldehyde + H+ + NADH  (cytosol)
Subsystem: Cofactor and Prosthetic Group Biosynthesis, Thiamine Metabolism

1. Acetoacetyl CoA reductase, EC 1.1.1.36
   Acetoacetyl-CoA + H+ + NADPH <=> (R)-3-Hydroxybutyryl-CoA + NADP+  (cytosol)
   Genes: k141_797_36
Subsystem: PHB byosynthesis

1. Phosphoacetylglucosamine mutase, EC 5.4.2.3
   N-Acetyl-D-glucosamine 6-phosphate <=> N-Acetyl-D-glucosamine 1-phosphate  (cytosol)
   Genes: k141_252_98
Subsystem: Aminosugars metabolism

1. Acetolactate synthase (step 2)
   2-(alpha-Hydroxyethyl)thiamine diphosphate + Pyruvate => (S)-2-Acetolactate + Thiamine diphosphate  (cytosol)
   Genes: k141_338_112 or k141_338_113 or k141_338_79
Subsystem: Amino acid metabolism: Valine, Leucine and Isoleucine biosynthesis

1. Acetoin dehydrogenase
   R Acetoin + CoA + NAD+ => Acetaldehyde + Acetyl-CoA + H+ + NADH  (cytosol)
   Genes: k141_338_77 or k141_476_125
Subsystem: Alternate Carbon, Butanediol Metabolism

1. MNXR85327, EC 3.5.1.90
   Adenosyl cobinamide + H2O <=> Adenosyl-cobyric acid + 1-Aminopropan-2-ol  (cytosol)
Subsystem: Vitamins & Cofactor Biosynthesis

1. 4 amino 5 hydroxymethyl 2 methylpyrimidine synthetase
   5-amino-1-(5-phospho-D-ribosyl)imidazole + 2 H+ => 4-Amino-5-hydroxymethyl-2-methylpyrimidine + Glycolaldehyde + Phosphate  (cytosol)
   Genes: k141_234_14
2. Thiazole synthesis from xylulose
   L-Cysteine + 1-deoxy-D-xylulose + Oxidized ferredoxin + L-Tyrosine => 4-Hydroxy-benzyl alcohol + 4-Methyl-5-(2-hydroxyethyl)-thiazole + CO2 + Reduced ferredoxin + H2O + 2 H+ + Ammonium + Pyruvate  (cytosol)
   Genes: k141_234_18
Subsystem: Thiamine metabolism

1. 4 amino 5 hydroxymethyl 2 methylpyrimidine synthetase
   5-amino-1-(5-phospho-D-ribosyl)imidazole + H2O => 4-Amino-5-hydroxymethyl-2-methylpyrimidine + Glycolaldehyde + 0.5 O2 + Phosphate  (cytosol)
   Genes: k141_234_14
2. Biotin synthase, EC 2.8.1.6
   Dethiobiotin + 2 Sulfur => Biotin + Hydrogen sulfide  (cytosol)
   Genes: k141_692_449
Subsystem: Coenzymes and prosthetic groups

1. Phosphoribosylaminoimidazole carboxylase, EC 4.1.1.21
   5-amino-1-(5-phospho-D-ribosyl)imidazole + CO2 <=> 5-amino-1-(5-phospho-D-ribosyl)imidazole-4-carboxylate + H+  (cytosol)
   Genes: k141_476_2 or (k141_476_1 and k141_476_2)
Subsystem: IMP Biosynthesis

1. Branched-chain-amino-acid transaminase
   (S)-3-Methyl-2-oxopentanoate + L-Glutamate <=> 2-Oxoglutarate + L-Isoleucine  (cytosol)
   Genes: k141_642_6
2. D-alanine transaminase, EC 2.6.1.21
   2-Oxoglutarate + D-Alanine <=> D-Glutamate + Pyruvate  (cytosol)
   Genes: k141_642_6 or k141_733_656
Subsystem: Stickland Reaction

1. S-adenosylmethione:2-demthylmenaquinone methyltransferase (menaquinone 8)
   2-Demethylmenaquinone 8 + S-Adenosyl-L-methionine + H+ => S-Adenosyl-L-homocysteine + Menaquinol 8  (cytosol)
   Genes: k141_65_58
Subsystem: Ubiquinone Biosynthesis

1. Nalpha-(beta-alanyl)-L-histidine hydrolase IR
   L-Carnosine + H2O => Beta-Alanine + L-Histidine  (cytosol)
   Genes: k141_330_24
2. B alanine pyruvate aminotransferase, EC 2.6.1.18
   Beta-Alanine + Pyruvate <=> L-Alanine + Malonate semialdehyde  (cytosol)
   Genes: k141_692_450
Subsystem: beta-Alanine metabolism

1. ATP:pantetheine-4'-phosphate adenylyltransferase, EC 2.7.7.3
   ATP + H+ + Pantetheine 4'-phosphate => Dephospho-CoA + Diphosphate  (cytosol)
   Genes: k141_499_78
Subsystem: Cofactor and Prosthetic Group Biosynthesis, Pantothenate and CoA Biosynthesis

1. Arginase, EC 3.5.3.1
   L-Arginine + H2O => Ornithine + Urea  (cytosol)
   Genes: k141_493_143
Subsystem: Urea cycle/amino group metabolism

1. Arginine/ornithine antiporter
   L-Arginine [extracellular space] + Ornithine [cytosol] <=> L-Arginine [cytosol] + Ornithine [extracellular space]
   Genes: k141_598_104
Subsystem: ARG transport

1. DABA aminotransferase
   L-2,4-Diaminobutanoate + 2-Oxoglutarate + H+ <=> L-Aspartate 4-semialdehyde + L-Glutamate  (cytosol)
   Genes: k141_160_90
2. L aspartate semialdehyde dehydrogenase  NADP
   L-Aspartate 4-semialdehyde + H2O + NADP+ => L-Aspartate + 2 H+ + NADPH  (cytosol)
   Genes: k141_643_161
Subsystem: Alternate Carbon and Nitrogen source, Ectoine Metabolism

1. Catalase, EC 1.11.1.21, 1.11.1.6
   2 Hydrogen peroxide => 2 H2O + O2  (cytosol)
   Genes: k141_651_95 or k141_733_28
2. Superoxide dismutase, EC 1.15.1.1
   2 H+ + 2 Superoxide anion => Hydrogen peroxide + O2  (cytosol)
   Genes: k141_598_51 or k141_651_58
Subsystem: ROS Detoxification

1. CDAPPA HP, EC 3.6.1.26
   CDP-Diacylglycerol Hp specific + H2O => CMP + 2 H+ + Phosphatidic acid Hp specific  (cytosol)
   Genes: k141_651_68
2. DASYN HP, EC 2.7.7.41
   CTP + H+ + Phosphatidic acid Hp specific <=> CDP-Diacylglycerol Hp specific + Diphosphate  (cytosol)
   Genes: k141_160_162
Subsystem: Glycerolipid Synthesis

1. Choline dehydrogenase, EC 1.1.1.1
   Choline + NAD+ => Betaine aldehyde + H+ + NADH  (cytosol)
   Genes: k141_160_22 or k141_361_181 or k141_499_36
2. NH4OH dissociation
   H+ + Ammonium hydroxide <=> H2O + Ammonium  (cytosol)
Subsystem: Other Amino Acid Metabolism

1. MNXR26399
   Carbon monoxide + 2 Oxidized ferredoxin + H2O <=> CO2 + 2 Reduced ferredoxin + 2 H+  (cytosol)
   Genes: k141_493_69 and k141_493_71
Subsystem: Carbon metabolism

1. Cyanide sulfurtransferase, EC 2.8.1.1
   Hydrogen cyanide + Thiosulfate => H+ + Sulfite + Thiocyanate  (cytosol)
   Genes: k141_287_97 or k141_320_67 or k141_643_154 or k141_733_53
2. 3-Mercaptopyruvate:Cyanide Sulfurtransferase
   Mercaptopyruvate + Sulfite => Pyruvate + Thiosulfate  (cytosol)
   Genes: k141_733_53
Subsystem: Sulfite metabolism

1. DHORD3, EC 1.3.3.1
   (S)-Dihydroorotate + Menaquinone 6 => Menaquinol 6 + Orotate  (cytosol)
   Genes: k141_692_235
Subsystem: UTP/CTP de novo Synthesis

1. 1,2-Dihydroxy-1,2-dihydrophenylacetyl-CoA Hydratase/Isomerase/Ketothiolase complex
   1,2-Dihydroxy-1,2-dihydrophenylacetyl-CoA + CoA + 2 H2O => (3S)-3-Hydroxyadipyl-CoA + Acetyl-CoA + Hydrogen + H+  (cytosol)
   Genes: k141_160_146 and k141_160_153 and k141_160_156
2. 3-hydroxyadipyl-CoA dehydrogenase
   (3S)-3-Hydroxyadipyl-CoA => Hydrogen + 3-Oxoadipyl-CoA  (cytosol)
   Genes: k141_160_152 and k141_160_154
Subsystem: Phenylacetyl-CoA pathway

1. 2 5 diketo D gluconate reductase
   2,5-diketo-D-gluconate + H+ + NADPH => 2-Dehydro-D-gluconate + NADP+  (cytosol)
   Genes: k141_200_1
Subsystem: Alternate Carbon, Ascorbate and Aldarate Metabolism

1. Enolase-phosphatase E1, EC 3.1.3.77
   2,3-diketo-5-methylthio-1-phosphopentane + H2O => 1,2-Dihydroxy-5-(methylthio)pent-1-en-3-one + Phosphate  (cytosol)
Subsystem: Methionine Salvage

1. Formate dehydrogenase, EC 1.2.1.2
   Formate + NAD+ => CO2 + NADH  (cytosol)
   Genes: k141_320_102 or k141_361_180 or k141_598_121 or k141_598_181 or k141_797_221 or (k141_598_181 and k141_651_45) or (k141_651_40 and k141_651_41 and k141_651_42 and k141_651_43)
Subsystem: Methane metabolism

1. Ferredoxin---NADP+ reductase, EC 1.18.1.2
   2 Reduced ferredoxin + H+ + NADP+ <=> 2 Oxidized ferredoxin + NADPH  (cytosol)
   Genes: k141_476_123 or (k141_476_123 and k141_692_233)
Subsystem: Photosynthesis

1. Farnesyltranstransferase, EC 2.5.1.29
   Farnesyl diphosphate + Isopentenyl diphosphate => Geranylgeranyl diphosphate + Diphosphate  (cytosol)
   Genes: k141_252_87 or k141_338_21 or k141_361_76
Subsystem: Cholesterol metabolism

1. D-glucarate transport via proton symport, reversible
   D-Glucarate [extracellular space] + H+ [extracellular space] => D-Glucarate [cytosol] + H+ [cytosol]
   Genes: k141_643_33
2. 4-aminobutyrate/glutamate antiport
   4-Aminobutanoate [cytosol] + L-Glutamate [extracellular space] <=> 4-Aminobutanoate [extracellular space] + L-Glutamate [cytosol]
   Genes: k141_230_2
Subsystem: Putative Transporters

1. Glucan hydrolysis by beta-1,4- and beta-1,3 glucosidase
   Beta-1,3/1,4-glucan (Barley, n=4, Glc beta1->3,4 Glc) + 3 H2O => 4 D-Glucose  (cytosol)
   Genes: k141_733_449
2. Glucan hydrolysis by beta-1,4- and beta-1,3 glucosidase
   Beta-1,3/1,4-glucan (Barley, n=6, Glc beta1->3,4 Glc) + 5 H2O => 6 D-Glucose  (cytosol)
   Genes: k141_733_449
Subsystem: Glucan Metabolism

1. Glyoxalase I; Ni-dependent, EC 4.4.1.5
   (R)-S-Lactoylglutathione <=> Reduced glutathione + Methylglyoxal  (cytosol)
   Genes: k141_598_56
Subsystem: Calvin cycle/Pentose phosphate pathway

1. Bidirectional [NiFe] Hydrogenase, EC 1.12.1.3, 1.12.1.5
   H+ + NADPH <=> Hydrogen + NADP+  (cytosol)
   Genes: k141_692_208 and k141_733_591
Subsystem: Hydrogen production

1. Trans-hexaprenyltranstransferase, EC 2.5.1.-
   All trans Hexaprenyl diphosphate + Isopentenyl diphosphate => All-trans-Heptaprenyl diphosphate + Diphosphate  (cytosol)
   Genes: k141_252_87
Subsystem: Teichoic acid biosynthesis

1. 2-hydroxyhepta-2,4-diene-1,7-dioate isomerase
   2-Hydroxyhepta-2-4-dienedioate <=> 2-Oxohept-3-ene-1,7-dioate  (cytosol)
   Genes: k141_338_234
2. 2-oxo-hept-3-ene-1,7-dioate hydratase, EC 4.2.1.-
   2-Oxohept-3-ene-1,7-dioate + H2O => 2,4-Dihydroxyhept-2-enedioate  (cytosol)
   Genes: k141_338_238
Subsystem: Tyrosine metabolism

1. IBTOLt
   Isobutanol [cytosol] => Isobutanol [extracellular space]
2. Inorganic phosphate exchange, diffusion
   Phosphate [cytosol] => Phosphate [extracellular space]
   Genes: k141_667_126
Subsystem: Transport of unknown mechanism

1. Isocitrate dehydrogenase (NAD), EC 1.1.1.286, 1.1.1.41
   Isocitrate + NAD+ <=> 2-Oxoglutarate + CO2 + NADH  (cytosol)
   Genes: k141_692_60
Subsystem: Citrate cycle (TCA cycle)

1. B-ketoacyl synthetase (palmitate, n-C16:0), EC 2.3.1.41, 2.3.1.85
   Acetyl-CoA + 20 H+ + 7 Malonyl CoA + 14 NADPH => 7 CO2 + 8 CoA + 6 H2O + Hexadecanoate (n-C16:0) + 14 NADP+  (cytosol)
   Genes: (k141_692_101 and k141_692_105) or (k141_160_76 and k141_692_101 and k141_692_103 and k141_692_104) or (k141_338_14 and k141_598_89 and k141_692_101 and k141_692_103 and k141_692_104 and k141_692_105)
Subsystem: Fatty acid elongation

1. Laminaribiase
   H2O + Laminaribiose => 2 D-Glucose  (cytosol)
   Genes: k141_733_449
Subsystem: Laminarine Metabolism

1. 2-C-methyl-D-erythritol 4-phosphate cytidylyltransferase
   2-C-methyl-D-erythritol 4-phosphate + CTP + H+ => 4-(cytidine 5'-diphospho)-2-C-methyl-D-erythritol + Diphosphate  (cytosol)
   Genes: k141_643_78
Subsystem: Cofactor and Prosthetic Group Biosynthesis, Terpenoid backbone biosynthesis

1. Myo Inositol 1 phosphate synthase, EC 5.5.1.4
   D-Glucose 6-phosphate => 1D-myo-Inositol 1-phosphate  (cytosol)
   Genes: k141_733_667
Subsystem: Inositol phosphate metabolism

1. Methylmalonate-semialdehyde dehydrogenase (propanol), EC 1.2.1.87
   CoA + NAD+ + Propanal => H+ + NADH + Propanoyl-CoA  (cytosol)
   Genes: k141_320_139 or k141_361_138
Subsystem: 1 2 Propanediol Catabolism

1. Methylmalonate-semialdehyde dehydrogenase (malonic semialdehyde), EC 1.2.1.18, 1.2.1.27
   CoA + Malonate semialdehyde + NAD+ => Acetyl-CoA + CO2 + NADH  (cytosol)
   Genes: k141_320_139
Subsystem: Inositol Metabolism

1. Mannitol dehydrogenase (fructose), EC 1.1.1.11, 1.1.1.67
   D-Mannitol + NAD+ => D-Fructose + H+ + NADH  (cytosol)
   Genes: k141_338_229
2. Mannitol dehydrogenase, EC 1.1.1.255
   D-Mannitol + NAD+ <=> H+ + D-Mannose + NADH  (cytosol)
   Genes: k141_338_229
Subsystem: Mannitol Metabolism

1. 5, 10 methylenetetrahydrofolate reductase NADPH, EC 1.5.1.20
   2 H+ + 5,10-Methylenetetrahydrofolate + NADPH => 5-Methyltetrahydrofolate + NADP+  (cytosol)
   Genes: k141_797_315
Subsystem: Cofactor biosynthesis: Folate biosynthesis

1. NAR_syn_2
   Reduced ferredoxin + 2 H+ + Nitrate => Oxidized ferredoxin + H2O + Nitrite  (cytosol)
   Genes: k141_598_121
2. NTRARz
   Nitrate + Reduced thioredoxin => H2O + Nitrite + Oxidized thioredoxin  (cytosol)
   Genes: k141_476_55
Subsystem: Nitrite metabolism

1. Ammomnium proton dissociation
   H+ + Ammonia <=> Ammonium  (cytosol)
   Genes: none (spontaneous)
Subsystem: Other

1. Nitrate transport, extracellular
   Nitrate [extracellular space] <=> Nitrate [cytosol]
   Genes: k141_338_240 or k141_36_9
Subsystem: NO3 transport

1. Nucleoside-triphosphatase (ATP), EC 3.6.1.15, 3.6.1.3, 3.6.1.5, 3.6.1.8, 3.6.3.1, 3.6.3.10, 3.6.3.11, 3.6.3.12, 3.6.3.14, 3.6.3.15, 3.6.3.16, 3.6.3.17, 3.6.3.18, 3.6.3.19, 3.6.3.2, 3.6.3.20, 3.6.3.21, 3.6.3.22, 3.6.3.23, 3.6.3.24, 3.6.3.25, 3.6.3.26, 3.6.3.27, 3.6.3.28, 3.6.3.29, 3.6.3.3, 3.6.3.30, 3.6.3.31, 3.6.3.32, 3.6.3.33, 3.6.3.34, 3.6.3.35, 3.6.3.36, 3.6.3.37, 3.6.3.38, 3.6.3.39, 3.6.3.4, 3.6.3.40, 3.6.3.41, 3.6.3.42, 3.6.3.43, 3.6.3.44, 3.6.3.46, 3.6.3.47, 3.6.3.48, 3.6.3.49, 3.6.3.5, 3.6.3.50, 3.6.3.51, 3.6.3.52, 3.6.3.53, 3.6.3.54, 3.6.3.6, 3.6.3.7, 3.6.3.8, 3.6.3.9, 3.6.4.1, 3.6.4.10, 3.6.4.11, 3.6.4.12, 3.6.4.13, 3.6.4.2, 3.6.4.3, 3.6.4.4, 3.6.4.5, 3.6.4.6, 3.6.4.7, 3.6.4.8, 3.6.4.9
   ATP + H2O => ADP + H+ + Phosphate  (cytosol)
   Genes: k141_476_99 or k141_797_125
2. ATP maintenance requirement, EC 3.6.1.15, 3.6.1.3, 3.6.1.5
   ATP + H2O => ADP + H+ + Phosphate  (cytosol)
Subsystem: Biomass and maintenance functions

1. PC2DHG
   Dihydrosirohydrochlorin + NADP+ => H+ + NADPH + Sirohydrochlorin  (cytosol)
   Genes: k141_287_154
Subsystem: Porphyrin and chlorophyll metabolism

1. Pyruvate dehydrogenase (lipoamide), EC 1.2.4.1
   H+ + Lipoamide + Pyruvate => S-Acetyldihydrolipoamide + CO2  (cytosol)
   Genes: k141_338_79 or (k141_338_79 and k141_760_23) or (k141_338_79 and k141_361_187 and k141_760_23)
2. Pyruvate dehydrogenase (dihydrolipoamide) reversible, EC 2.3.1.12, 2.3.1.168
   S-Acetyldihydrolipoamide + CoA <=> Acetyl-CoA + Dihydrolipoamide  (cytosol)
   Genes: k141_338_78 or k141_760_23
Subsystem: Gluconeogenesis

1. PhenylethylalcoholPQQ oxidoreductase
   Phenylethyl alcohol + Pyrroloquinoline-quinone + H+ => Phenylacetaldehyde + Reduced pyrroloquinoline-quinone  (periplasm)
   Genes: k141_338_69
Subsystem: Aromatic Compounds Degradation, Phenylacetyl CoA Catabolom

1. Phosphoenolpyruvate carboxylase
   Bicarbonate + Phosphoenolpyruvate => Oxaloacetate + Phosphate  (cytosol)
   Genes: k141_36_15
Subsystem: Pyruvate metabolism/TCA Reactions

1. L Phenylalanine tetrahydrobiopterinoxygen oxidoreductase  Tetrahydromonapterin
   O2 + L-Phenylalanine + Tetrahydromonapterin => Dihydromonapterin + H2O + L-Tyrosine  (cytosol)
Subsystem: Aromatic Compounds Degradation, Homogentisate pathway

1. PHNO
   H2O + NAD+ + Phosphonate <=> 3 H+ + NADH + Phosphate  (cytosol)
   Genes: k141_797_205 or k141_797_206
Subsystem: Phosphonate and phosphate metabolism

1. 4'-Phosphopantothenate:L-cysteine ligase, EC 6.3.2.5
   D-4'-Phosphopantothenate + ATP + L-Cysteine => N-((R)-4-Phosphopantothenoyl)-L-cysteine + AMP + H+ + Diphosphate  (cytosol)
   Genes: k141_499_83
Subsystem: CoA Biosynthesis

1. Pseudouridylate synthase
   Alpha-D-Ribose 5-phosphate + Uracil => H2O + Pseudouridine 5 phosphate  (cytosol)
   Genes: k141_643_196 or k141_692_110
Subsystem: Translation

1. Pyridoxine oxidase, EC 1.1.3.12, 1.4.3.5
   O2 + Pyridoxine => Hydrogen peroxide + Pyridoxal  (cytosol)
   Genes: k141_361_181
2. Pyridoxine:NADP+ 4-oxidoreductase, EC 1.1.1.65
   H+ + NADPH + Pyridoxal => NADP+ + Pyridoxine  (cytosol)
   Genes: k141_361_78 or k141_733_68
Subsystem: Vitamin B6 metabolism

1. Raffinose hydrolyzing enzyme, EC 3.2.1.26
   H2O + Raffinose => D-Fructose + Melibiose  (cytosol)
   Genes: k141_733_657
Subsystem: Raffinose Metabolism

1. Superoxide dismutase, EC 1.15.1.1
   2 H+ + 2 Superoxide anion => Hydrogen peroxide + O2  (periplasm)
   Genes: k141_598_61
Subsystem: superoxide radicals degradation

1. Succinate:fumarate antiporter
   Fumarate [extracellular space] + Succinate [cytosol] <=> Fumarate [cytosol] + Succinate [extracellular space]
   Genes: k141_797_150
Subsystem: FUM transport

1. Ferredoxin-sulfite reductase, EC 1.8.7.1
   6 Reduced ferredoxin + 8 H+ + Sulfite => 6 Oxidized ferredoxin + 3 H2O + Hydrogen sulfide  (cytosol)
   Genes: k141_643_59
Subsystem: Sulfur Cysteine and methionine metabolism

1. UDP-N-acetyl-D-glucosamine 2-epimerase (Hydrolysis), EC 3.2.1.183, 5.1.3.14, 5.1.3.7
   H2O + UDP-N-acetyl-D-glucosamine <=> N-Acetyl-D-mannosamine + H+ + UDP  (cytosol)
   Genes: k141_499_66 or k141_65_12 or k141_668_4
2. UDP-N-acetylglucosamine 4-epimerase, EC 5.1.3.2, 5.1.3.7
   UDP-N-acetyl-D-glucosamine <=> UDP-N-acetyl-D-galactosamine  (cytosol)
   Genes: k141_499_66 or k141_692_465
Subsystem: Aminosugar metabolism

1. Urease, EC 3.5.1.5
   H2O + 2 H+ + Urea => CO2 + 2 Ammonium  (cytosol)
   Genes: k141_643_99
Subsystem: UREA CYCLE